Nucleotide interconversion in Escherichia coli 2770900
Subsystem of AGORA2 Escherichia coli 2770900, a genome-scale metabolic model of Escherichia coli 2770900, version 2.01. It holds 86 reactions and 76 genes.

1. 2,3-Cyclic UMP 3-nucleotidohydrolase, EC 3.1.4.16
   2,3-cyclic UMP(1-) + Water -> 3-UMP(2-) + proton  (cytosol)
   Genes: WP_001726650.1 or EC2770900_RS23085
   MetaNetX MNXR34

2. 2,3-Cyclic CMP 3-nucleotidohydrolase, EC 3.1.4.16
   2,3-Cyclic CMP + Water -> 3-cmp + proton  (cytosol)
   Genes: EC2770900_RS23085 or WP_001726650.1
   MetaNetX MNXR35

3. 2,3-Cyclic AMP 3-nucleotidohydrolase, EC 3.1.4.16
   2,3-Cyclic AMP + Water -> 3-AMP(2-) + proton  (cytosol)
   Genes: WP_001726650.1 or EC2770900_RS23085
   MetaNetX MNXR36

4. 2,3-Cyclic GMP 3-nucleotidohydrolase, EC 3.1.4.16
   2,3-Cyclic GMP + Water -> 3-GMP + proton  (cytosol)
   Genes: EC2770900_RS23085 or WP_001726650.1
   MetaNetX MNXR37

5. Adenylate Kinase, EC 2.7.4.3
   AMP + ATP <-> 2 ADP  (cytosol)
   Genes: 1116014.3.522_17.peg
   Rhea 12976; KEGG R00127; MetaNetX MNXR95450

6. Adentylate Kinase (GTP), EC 2.7.4.10, 2.7.4.4
   AMP + GTP <-> ADP + GDP  (cytosol)
   Genes: 1116014.3.522_17.peg
   MetaNetX MNXR95452

7. Adenylate Cyclase, EC 4.6.1.1
   ATP -> 3,5-cyclic AMP(1-) + Diphosphate  (cytosol)
   Genes: (EC2770900_RS20820 or EC2770900_RS17215 or WP_001608103.1) or (EC2770900_RS20820 or WP_001608103.1 or EC2770900_RS17215)
   Rhea 15392; KEGG R00089; MetaNetX MNXR95444

8. 3, 5-Cyclic-Nucleotide Phosphodiesterase, EC 3.1.4.17, 3.1.4.53
   3,5-cyclic AMP(1-) + Water -> AMP + proton  (cytosol)
   Genes: EC2770900_RS25585 or EC2770900_RS17100
   Rhea 25280; KEGG R00191; MetaNetX MNXR95886

9. ADPribose Diphosphatase, EC 3.6.1.13
   ADPribose + Water -> AMP + 2 proton + alpha-D-Ribose 5-phosphate  (cytosol)
   Genes: WP_000917117.1 or EC2770900_RS17110
   MetaNetX MNXR95480

10. AMP nucleosidase, EC 3.2.2.4
   AMP + Water -> Adenine + alpha-D-Ribose 5-phosphate  (cytosol)
   Genes: EC2770900_RS11005 or WP_001060251.1
   MetaNetX MNXR68363

11. adenine deaminase, EC 3.5.4.2
   Adenine + Water + proton -> Hypoxanthine + Ammonium  (cytosol)
   Genes: WP_001065694.1 or EC2770900_RS20070
   Rhea 23691; KEGG R01244; MetaNetX MNXR95443

12. hypoxanthine dehydrogenase, EC 1.17.1.4
   Water + Hypoxanthine + Nicotinamide adenine dinucleotide -> proton + Nicotinamide adenine dinucleotide - reduced + Xanthine  (cytosol)
   Genes: EC2770900_RS01730 or EC2770900_RS15735 or EC2770900_RS15740 or EC2770900_RS15745
   Rhea 24673; KEGG R01768; MetaNetX MNXR100747

13. Purine-Nucleoside Phosphorylase (Xanthosine), EC 2.4.2.-, 2.4.2.1
   hydrogenphosphate + xanthosine <-> alpha-D-Ribose 1-phosphate + Xanthine  (cytosol)
   Genes: EC2770900_RS24320 or WP_000224877.1
   Rhea 27641; KEGG R02297; MetaNetX MNXR103349

14. Purine-Nucleoside Phosphorylase (Adenosine), EC 2.4.2.1
   Adenosine + hydrogenphosphate <-> Adenine + alpha-D-Ribose 1-phosphate  (cytosol)
   Genes: EC2770900_RS24320 or WP_000224877.1
   Rhea 27645; KEGG R01561; MetaNetX MNXR103343

15. Ap4A hydrolase, EC 3.6.1.41
   P(1),P(4)-bis(5-adenosyl) tetraphosphate(4-) + Water -> 2 ADP + 2 proton  (cytosol)
   Genes: EC2770900_RS00230
   MetaNetX MNXR734

16. 3, 5-Bisphosphate Nucleotidase, EC 3.1.3.7, 3.1.3.97
   Water + adenosine 3,5-bismonophosphate(4-) -> AMP + hydrogenphosphate  (cytosol)
   Genes: EC2770900_RS23090
   Rhea 10043; KEGG R00188; MetaNetX MNXR96321

17. 3,5-Cyclic-nucleotide 5-nucleotidohydrolase
   3,5-Cyclic nucleotide + Water <-> Nucleoside 5-phosphate  (cytosol)
   Genes: EC2770900_RS17100 or EC2770900_RS25585

18. ATPcytidine 5-Phosphotransferase, EC 2.7.1.213, 2.7.1.48
   ATP + Cytidine -> ADP + CMP + proton  (cytosol)
   Genes: EC2770900_RS11390 or WP_001295424.1 or (WP_000808376.1 or EC2770900_RS15355)
   Rhea 24677; KEGG R00513; MetaNetX MNXR97041

19. cytidine kinase (GTP), EC 2.7.1.213, 2.7.1.48
   Cytidine + GTP -> CMP + GDP + proton  (cytosol)
   Genes: EC2770900_RS11390 or WP_001295424.1 or (EC2770900_RS15355 or WP_000808376.1)
   Rhea 28165; KEGG R00517; MetaNetX MNXR97042

20. Cytidylate Kinase (CMP), EC 2.7.4.14, 2.7.4.25
   ATP + CMP <-> ADP + CDP  (cytosol)
   Genes: EC2770900_RS04855 or WP_000125016.1
   Rhea 11603; KEGG R00512; MetaNetX MNXR97047

21. adenylate kinase (CTP)
   AMP + CTP <-> ADP + CDP  (cytosol)
   Genes: 1116014.3.522_17.peg

22. Nucleoside-Diphosphate Kinase (ATP:CDP), EC 2.7.4.6
   ATP + CDP <-> ADP + CTP  (cytosol)
   Genes: EC2770900_RS13580 or WP_000963837.1
   Rhea 25240; KEGG R00570; MetaNetX MNXR101936

23. dCTP deaminase, EC 3.5.4.13
   CTP + Water + proton -> Ammonium + UTP  (cytosol)
   Genes: EC2770900_RS11385 or WP_001234767.1
   MetaNetX MNXR82167

24. CTP Synthase (NH3), EC 6.3.4.2
   ATP + Ammonium + UTP -> ADP + CTP + 2 proton + hydrogenphosphate  (cytosol)
   Genes: EC2770900_RS15215 or (EC2770900_RS17825 or WP_000207685.1)
   Rhea 16600; KEGG R00571; MetaNetX MNXR96944

25. ribonucleoside-triphosphate reductase (CTP), EC 1.17.4.2
   CTP + Reduced thioredoxin -> dCTP + Water + Oxidized thioredoxin  (cytosol)
   Genes: EC2770900_RS23370
   KEGG R02022; MetaNetX MNXR104076

26. adenylate kinase (dCTP)
   AMP + dCTP <-> ADP + dCDP  (cytosol)
   Genes: 1116014.3.522_17.peg

27. Cytidylate Kinase (dCMP), EC 2.7.4.13, 2.7.4.14, 2.7.4.25
   ATP + dCMP <-> ADP + dCDP  (cytosol)
   Genes: WP_000125016.1 or EC2770900_RS04855
   Rhea 25097; KEGG R01665; MetaNetX MNXR97053

28. Nucleoside-Diphosphate Kinase (ATP:dCDP), EC 2.7.4.6
   ATP + dCDP <-> ADP + dCTP  (cytosol)
   Genes: EC2770900_RS13580 or WP_000963837.1
   Rhea 27681; KEGG R02326; MetaNetX MNXR101939

29. dCTP deaminase, EC 3.5.4.13
   dCTP + Water + proton -> dUTP + Ammonium  (cytosol)
   Genes: WP_001234767.1 or EC2770900_RS11385
   Rhea 22683; KEGG R02325; MetaNetX MNXR97201

30. adenylate kinase (dUTP)
   AMP + dUTP <-> ADP + dUDP  (cytosol)
   Genes: 1116014.3.522_17.peg

31. Nucleoside-Diphosphate Kinase (ATP:dUDP), EC 2.7.4.6
   ATP + dUDP <-> ADP + dUTP  (cytosol)
   Genes: EC2770900_RS13580 or WP_000963837.1
   Rhea 28585; KEGG R02331; MetaNetX MNXR101938

32. ATP:dUMP Phosphotransferase, EC 3.2.1.18
   ATP + dUMP <-> ADP + dUDP  (cytosol)
   Genes: EC2770900_RS22425 or EC2770900_RS19910 or WP_001295237.1
   MetaNetX MNXR70065

33. UTPcytidine 5-phosphotransferase, EC 2.7.1.48
   Cytidine + UTP -> CMP + proton + UDP  (cytosol)
   Genes: EC2770900_RS11390 or WP_001295424.1 or (EC2770900_RS15355 or WP_000808376.1)
   MetaNetX MNXR73672

34. Nucleoside-Diphosphate Kinase (ATP:UDP), EC 2.7.4.6
   ATP + UDP <-> ADP + UTP  (cytosol)
   Genes: 1116014.3.2661_16.peg
   Rhea 25101; KEGG R00156; MetaNetX MNXR101935

35. ribonucleoside-triphosphate reductase (UTP), EC 1.17.4.2
   Reduced thioredoxin + UTP -> dUTP + Water + Oxidized thioredoxin  (cytosol)
   Genes: EC2770900_RS23370
   KEGG R02023; MetaNetX MNXR104079

36. Uridine triphosphate:AMP phosphotransferase, EC 2.7.4.10
   AMP + UTP <-> ADP + UDP  (cytosol)
   Genes: 1116014.3.522_17.peg
   MetaNetX MNXR73615

37. Ribonucleoside-Diphosphate Reductase (CDP), EC 1.17.4.1
   CDP + Reduced thioredoxin -> dCDP + Water + Oxidized thioredoxin  (cytosol)
   Genes: EC2770900_RS12260 or (EC2770900_RS14560 and EC2770900_RS14570 and EC2770900_RS14565) or EC2770900_RS12255
   KEGG R02024; MetaNetX MNXR104064

38. Deoxyguanylate Kinase (dGMP:ATP), EC 2.7.4.12, 2.7.4.13, 2.7.4.8
   ATP + dGMP <-> ADP + dGDP  (cytosol)
   Genes: (EC2770900_RS22425 or EC2770900_RS19910 or WP_001295237.1) or WP_001725779.1 or (EC2770900_RS19910 or WP_001295237.1 or EC2770900_RS22425)
   Rhea 12700; KEGG R02090; MetaNetX MNXR97320

39. adenylate kinase (dGTP)
   AMP + dGTP <-> ADP + dGDP  (cytosol)
   Genes: 1116014.3.522_17.peg

40. Nucleoside-Diphosphate Kinase (ATP:dGDP), EC 2.7.4.6
   ATP + dGDP <-> ADP + dGTP  (cytosol)
   Genes: EC2770900_RS13580 or WP_000963837.1
   Rhea 27693; KEGG R01857; MetaNetX MNXR96118

41. Nucleoside triphosphate tripolyhydrolase, EC 3.1.5.1
   dGTP + Water -> Deoxyguanosine + triphosphate(5-)  (cytosol)
   Genes: WP_000057067.1
   MetaNetX MNXR69563

42. adenylate kinase (Inorganic triphosphate), EC 2.7.4.3
   AMP + triphosphate(5-) <-> ADP + Diphosphate  (cytosol)
   Genes: WP_001220233.1 or EC2770900_RS02690
   MetaNetX MNXR480

43. Deoxyuridine Kinase (ATP:Deoxyuridine), EC 2.7.1.145, 2.7.1.21
   ATP + Deoxyuridine -> ADP + dUMP + proton  (cytosol)
   Genes: (WP_000068079.1 or EC2770900_RS06810) or WP_001173673.1
   Rhea 28209; KEGG R02099; MetaNetX MNXR97817

44. Thymidylate Synthase, EC 2.1.1.45
   dUMP + 5,10-Methylenetetrahydrofolate -> 7,8-Dihydrofolate + dTMP  (cytosol)
   Genes: 1116014.3.3038_20.peg
   KEGG R02101; MetaNetX MNXR104889

45. DTMP Kinase, EC 2.7.4.12, 2.7.4.13, 2.7.4.9
   ATP + dTMP -> ADP + dTDP  (cytosol)
   Genes: (EC2770900_RS05855 or WP_001257000.1) or WP_001725779.1
   Rhea 13520; KEGG R02094; MetaNetX MNXR97804

46. adenylate kinase (dTTP)
   AMP + dTTP <-> ADP + dTDP  (cytosol)
   Genes: 1116014.3.522_17.peg

47. Nucleoside-Diphosphate Kinase (ATP:dTDP), EC 2.7.4.6
   ATP + dTDP <-> ADP + dTTP  (cytosol)
   Genes: EC2770900_RS13580 or WP_000963837.1
   Rhea 27685; KEGG R02093; MetaNetX MNXR101937

48. Deoxyuridine Phosphorylase, EC 2.4.2.1, 2.4.2.2, 2.4.2.3, 2.4.2.4
   Deoxyuridine + hydrogenphosphate <-> 2-Deoxy-D-ribose 1-phosphate + uracil  (cytosol)
   Genes: EC2770900_RS24320 or WP_000224877.1
   Rhea 22827; KEGG R02484; MetaNetX MNXR97818

49. guanosine-5-triphosphate,3-diphosphate diphosphatase, EC 3.6.1.40
   Guanosine 3-diphosphate 5-triphosphate + Water -> proton + hydrogenphosphate + Guanosine 3,5-bis(diphosphate)  (cytosol)
   Genes: WP_001299253.1 or EC2770900_RS20675
   MetaNetX MNXR69191

50. guanosine-3,5-bis(diphosphate) 3-diphosphatase, EC 3.1.7.2
   Water + Guanosine 3,5-bis(diphosphate) -> GDP + Diphosphate  (cytosol)
   Genes: EC2770900_RS19920 or EC2770900_RS15235
   MetaNetX MNXR69771

51. Inosine hydrolase, EC 3.2.2.8
   Water + Inosine -> Hypoxanthine + D-ribose  (cytosol)
   Genes: (EC2770900_RS11905 or EC2770900_RS00120) or WP_001114535.1
   MetaNetX MNXR69281

52. Nucleoside-Diphosphate Kinase (ATP:GDP), EC 2.7.4.6
   ATP + GDP <-> ADP + GTP  (cytosol)
   Genes: EC2770900_RS13580 or WP_000963837.1
   Rhea 27689; KEGG R00330; MetaNetX MNXR96119

53. Nucleoside-Diphosphate Kinase (ATP:DIDP), EC 2.7.4.6
   ATP + dIDP <-> ADP + dITP(4-)  (cytosol)
   Genes: WP_000963837.1
   Rhea 30942; KEGG R03530; MetaNetX MNXR101934

54. ATP:nucleoside-phosphate phosphotransferase
   ATP + Nucleoside phosphate <-> ADP + Nucleoside diphosphate  (cytosol)
   Genes: EC2770900_RS22425 or WP_001295237.1 or EC2770900_RS19910

55. 5-Nucleotidase (dAMP), EC 3.1.3.5, 3.1.3.89
   dAMP(2-) + Water -> 2-deoxyadenosine + hydrogenphosphate  (cytosol)
   Genes: EC2770900_RS02720
   Rhea 29374; KEGG R02088; MetaNetX MNXR102036

56. Deoxyadenosine Deaminase, EC 3.5.4.4
   2-deoxyadenosine + Water + proton -> Deoxyinosine + Ammonium  (cytosol)
   Genes: WP_000567488.1 or EC2770900_RS09050
   Rhea 28193; KEGG R02556; MetaNetX MNXR97076

57. 5-Nucleotidase (AMP), EC 3.1.3.5
   AMP + Water -> Adenosine + hydrogenphosphate  (cytosol)
   Genes: EC2770900_RS02720
   Rhea 29378; KEGG R00183; MetaNetX MNXR102037

58. Adenosine Kinase, EC 2.7.1.20, 2.7.1.74
   Adenosine + ATP -> ADP + AMP + proton  (cytosol)
   Genes: EC2770900_RS00495 or WP_001269520.1
   Rhea 20827; KEGG R00185; MetaNetX MNXR95456

59. 5-Nucleotidase (dGMP), EC 3.1.3.5, 3.1.3.89
   dGMP + Water -> Deoxyguanosine + hydrogenphosphate  (cytosol)
   Genes: EC2770900_RS02720
   Rhea 29382; KEGG R01968; MetaNetX MNXR102038

60. 3, 5-Cyclic-Nucleotide Phosphodiesterase, EC 3.1.4.17, 3.1.4.35
   3,5-cyclic GMP(1-) + Water -> GMP + proton  (cytosol)
   Genes: EC2770900_RS25585 or EC2770900_RS17100
   Rhea 16960; KEGG R01234; MetaNetX MNXR100078

61. Guanylate Kinase (GMP:ATP), EC 2.7.4.8
   ATP + GMP <-> ADP + GDP  (cytosol)
   Genes: (EC2770900_RS22425 or WP_001295237.1 or EC2770900_RS19910) or (WP_001295237.1 or EC2770900_RS19910 or EC2770900_RS22425)
   Rhea 20783; KEGG R00332; MetaNetX MNXR100144

62. guanylate kinase (GMPdATP), EC 2.7.4.8
   dATP + GMP <-> dADP + GDP  (cytosol)
   Genes: WP_001295237.1 or EC2770900_RS19910 or EC2770900_RS22425
   MetaNetX MNXR69139

63. adenylate kinase (dATP)
   AMP + dATP <-> ADP + dADP  (cytosol)
   Genes: 1116014.3.522_17.peg

64. Nucleoside-Diphosphate Kinase (ATP:dADP), EC 2.7.4.6
   ATP + dADP <-> ADP + dATP  (cytosol)
   Genes: EC2770900_RS13580 or WP_000963837.1
   Rhea 27677; KEGG R01137; MetaNetX MNXR101940

65. ATP:AMP Phosphotransferase Ec:2.7.4.11
   ATP + dAMP(2-) <-> ADP + dADP  (cytosol)
   Genes: EC2770900_RS02690 or WP_001220233.1
   MetaNetX MNXR68634

66. GMP Reductase, EC 1.7.1.7
   GMP + 2 proton + Nicotinamide adenine dinucleotide phosphate - reduced -> IMP + Nicotinamide adenine dinucleotide phosphate + Ammonium  (cytosol)
   Genes: 1116014.3.99.peg
   Rhea 17188; KEGG R01134; MetaNetX MNXR100382

67. Adenylosuccinate Synthase, EC 6.3.4.4
   L-aspartate + GTP + IMP -> N6-(1,2-Dicarboxyethyl)-AMP + GDP + 2 proton + hydrogenphosphate  (cytosol)
   Genes: 1116014.3.4503.peg
   Rhea 15756; KEGG R01135; MetaNetX MNXR95495

68. IMP Dehydrogenase, EC 1.1.1.205
   Water + IMP + Nicotinamide adenine dinucleotide -> proton + Nicotinamide adenine dinucleotide - reduced + Xanthosine 5-phosphate  (cytosol)
   Genes: 1116014.3.2649_19.peg
   Rhea 11711; KEGG R01130; MetaNetX MNXR100830

69. GMP Synthase, EC 6.3.5.2
   ATP + L-glutamine + Water + Xanthosine 5-phosphate -> AMP + L-glutamate + GMP + 2 proton + Diphosphate  (cytosol)
   Genes: 1116014.3.2650_17.peg
   Rhea 11683; KEGG R01231; MetaNetX MNXR100384

70. 5-Nucleotidase (GMP), EC 3.1.3.5
   GMP + Water -> Guanosine + hydrogenphosphate  (cytosol)
   Genes: EC2770900_RS02720
   Rhea 27717; KEGG R01227; MetaNetX MNXR100381

71. Guanosine ribohydrolase, EC 3.2.2.1
   Guanosine + Water -> Guanine + D-ribose  (cytosol)
   Genes: EC2770900_RS00120 or EC2770900_RS11905
   MetaNetX MNXR69180

72. guanosine kinase, EC 2.7.1.73
   ATP + Guanosine -> ADP + GMP + proton  (cytosol)
   Genes: EC2770900_RS02705
   MetaNetX MNXR2817

73. Guanosine Aminohydrolase, EC 3.5.4.15
   Guanosine + Water + proton <-> Ammonium + xanthosine  (cytosol)
   Genes: EC2770900_RS11165
   KEGG R02145; MetaNetX MNXR105466

74. Xanthosine hydrolase, EC 3.2.2.8
   Water + xanthosine -> D-ribose + Xanthine  (cytosol)
   Genes: EC2770900_RS11905 or EC2770900_RS00120
   MetaNetX MNXR70077

75. 5-Nucleotidase (XMP), EC 3.1.3.5
   Water + Xanthosine 5-phosphate -> hydrogenphosphate + xanthosine  (cytosol)
   Genes: EC2770900_RS02720
   Rhea 28533; KEGG R02719; MetaNetX MNXR102029

76. Ribonucleoside-Diphosphate Reductase (ADP), EC 1.17.4.1
   ADP + Reduced thioredoxin -> dADP + Water + Oxidized thioredoxin  (cytosol)
   Genes: EC2770900_RS12260 or (EC2770900_RS14565 and EC2770900_RS14570 and EC2770900_RS14560) or EC2770900_RS12255
   KEGG R02017; MetaNetX MNXR104060

77. Ribonucleoside-Diphosphate Reductase (GDP), EC 1.17.4.1
   GDP + Reduced thioredoxin -> dGDP + Water + Oxidized thioredoxin  (cytosol)
   Genes: EC2770900_RS12260 or (EC2770900_RS14565 and EC2770900_RS14570 and EC2770900_RS14560) or EC2770900_RS12255
   KEGG R02019; MetaNetX MNXR104062

78. Ribonucleoside-Diphosphate Reductase (UDP), EC 1.17.4.1
   Reduced thioredoxin + UDP -> dUDP + Water + Oxidized thioredoxin  (cytosol)
   Genes: EC2770900_RS12260 or (EC2770900_RS14565 and EC2770900_RS14570 and EC2770900_RS14560) or EC2770900_RS12255
   KEGG R02018; MetaNetX MNXR104066

79. ribonucleoside-triphosphate reductase (ATP), EC 1.17.4.2
   ATP + Reduced thioredoxin -> dATP + Water + Oxidized thioredoxin  (cytosol)
   Genes: EC2770900_RS23370
   KEGG R02014; MetaNetX MNXR104070

80. ribonucleoside-triphosphate reductase (GTP), EC 1.17.4.2
   GTP + Reduced thioredoxin -> dGTP + Water + Oxidized thioredoxin  (cytosol)
   Genes: EC2770900_RS23370
   KEGG R02020; MetaNetX MNXR104073

81. Sulfate Adenylyltransferase, EC 2.7.7.4
   ATP + proton + sulfate -> 5-adenylyl sulfate(2-) + Diphosphate  (cytosol)
   Genes: 1116014.3.2950_9.peg or 1116014.3.2951_10.peg
   KEGG R00529; MetaNetX MNXR104240

82. Adenylyl-Sulfate Kinase, EC 2.7.1.25
   5-adenylyl sulfate(2-) + ATP -> ADP + proton + Phosphoadenosine phosphosulfate  (cytosol)
   Genes: 1116014.3.2949.peg
   Rhea 24155; KEGG R00509; MetaNetX MNXR95159

83. Thymidine Kinase (ATP:Thymidine), EC 2.7.1.145, 2.7.1.21
   ATP + Thymidine -> ADP + dTMP + proton  (cytosol)
   Genes: (WP_000068079.1 or EC2770900_RS06810) or WP_001173673.1
   KEGG R01567; MetaNetX MNXR104885

84. UMP Kinase, EC 2.7.4.14, 2.7.4.22, 2.7.4.4
   ATP + UMP <-> ADP + UDP  (cytosol)
   Genes: (EC2770900_RS02690 or WP_001220233.1) or (EC2770900_RS19910 or WP_001295237.1 or EC2770900_RS22425)
   KEGG R00158; MetaNetX MNXR105118

85. ITPcytidine 5-phosphotransferase, EC 2.7.4.14
   Cytidine + ITP(3-) -> CMP + proton + IDP(3-)  (cytosol)
   Genes: (EC2770900_RS04855 or WP_000125016.1) or (EC2770900_RS15355 or WP_000808376.1)
   MetaNetX MNXR73711

86. Nucleoside-Diphosphate Kinase (ATP:IDP), EC 2.7.4.6
   ATP + IDP(3-) <-> ADP + ITP(3-)  (cytosol)
   Genes: EC2770900_RS13580 or WP_000963837.1
   Rhea 30350; KEGG R00722; MetaNetX MNXR101941

Genes: WP_001726650.1, EC2770900_RS23085, WP_001065694.1, EC2770900_RS20070, 1116014.3.522_17.peg, WP_001220233.1, EC2770900_RS02690, EC2770900_RS20820, EC2770900_RS17215, WP_001608103.1, EC2770900_RS00495, WP_001269520.1, WP_000917117.1, EC2770900_RS17110, 1116014.3.2949.peg, 1116014.3.4503.peg, EC2770900_RS11005, WP_001060251.1, EC2770900_RS00230, EC2770900_RS23090, EC2770900_RS17100, EC2770900_RS25585, EC2770900_RS15215, EC2770900_RS17825, WP_000207685.1, EC2770900_RS11390, WP_001295424.1, WP_000808376.1, EC2770900_RS15355, EC2770900_RS04855, WP_000125016.1, WP_000567488.1, EC2770900_RS09050, WP_001234767.1, EC2770900_RS11385, EC2770900_RS22425, EC2770900_RS19910, WP_001295237.1, WP_001725779.1, EC2770900_RS05855, WP_001257000.1, WP_000068079.1, EC2770900_RS06810, WP_001173673.1, EC2770900_RS24320, WP_000224877.1, 1116014.3.99.peg, 1116014.3.2650_17.peg, EC2770900_RS00120, EC2770900_RS11905, EC2770900_RS02705, WP_001299253.1, EC2770900_RS20675, EC2770900_RS01730, EC2770900_RS15735, EC2770900_RS15740, EC2770900_RS15745, 1116014.3.2649_19.peg, WP_001114535.1, EC2770900_RS13580, WP_000963837.1, 1116014.3.2661_16.peg, EC2770900_RS02720, WP_000057067.1, EC2770900_RS19920, EC2770900_RS15235, EC2770900_RS12260, EC2770900_RS14565, EC2770900_RS14570, EC2770900_RS14560, EC2770900_RS12255, EC2770900_RS23370, 1116014.3.2950_9.peg, 1116014.3.2951_10.peg, 1116014.3.3038_20.peg, EC2770900_RS11165